Fatty acid synthesis in an organism or community that the file does not name
Subsystem of SRR9205939.asm1 (Gibbons-Lab/2021_microbiome_course_data), a genome-scale metabolic model of an organism or community that the file does not name. It holds 4 reactions and 7 genes.
The model file names no subsystems; reactions are grouped by the subsystem or pathway that their identifiers have in BiGG, VMH, KEGG or MetaCyc, so a group may be only a fragment of its pathway.

- Dodecanoyl-ACP (n-C12:0ACP) + 2 H+ + Malonyl-[acyl-carrier protein] + NADPH → Acyl carrier protein + CO2 + H2O + NADP+ + Cis-tetradec-7-enoyl-[acyl-carrier protein] (n-C14:1) in the cytosol. Fatty acid biosynthesis (n-C14:1), encoded by (k141_23_44 and k141_63_48 and k141_81_45 and k141_96_131) or (k141_23_44 and k141_63_48 and k141_65_28 and k141_81_45 and k141_96_131).
- Acetyl-CoA + 23 H+ + 8 Malonyl CoA + 16 NADPH → 8 CO2 + 9 CoA + 7 H2O + 16 NADP+ + Octadecanoate (n-C18:0) in the cytosol. B-ketoacyl synthetase (octadecanoate) (EC 2.3.1.41), encoded by (k141_4_4 and k141_63_48 and k141_65_28 and k141_96_131) or (k141_23_44 and k141_4_4 and k141_63_48 and k141_65_28 and k141_87_178 and k141_96_131).
- Acetyl-CoA + 22 H+ + 8 Malonyl CoA + 15 NADPH → 8 CO2 + 9 CoA + 7 H2O + 15 NADP+ + Octadecenoate (n-C18:1) in the cytosol. B-ketoacyl synthetase (n-C18:1), encoded by (k141_4_4 and k141_63_48 and k141_65_28 and k141_96_131) or (k141_23_44 and k141_4_4 and k141_63_48 and k141_65_28 and k141_87_178 and k141_96_131).
- Acetyl-CoA + 19 H+ + 7 Malonyl CoA + 13 NADPH → 7 CO2 + 8 CoA + 6 H2O + Hexadecenoate (n-C16:1) + 13 NADP+ in the cytosol. B-ketoacyl synthetase (n-C16:1), encoded by (k141_4_4 and k141_63_48 and k141_65_28 and k141_96_131) or (k141_23_44 and k141_4_4 and k141_63_48 and k141_65_28 and k141_87_178 and k141_96_131).